Pyruvate metabolism - Enterobacter hormaechei CAV1176
KEGG pathway ehm00620
Organism: Enterobacter hormaechei CAV1176 (Prokaryotes > Bacteria > Enterobacteria > Enterobacter)
The steps and any description are KEGG's general ones. This genome's genes are matched to them by orthology.
Class: Metabolism > Carbohydrate metabolism

Pyruvate oxidation, pyruvate => acetyl-CoA (module M00307, complete in this genome)
1. Pyruvate + Thiamin diphosphate => 2-(alpha-Hydroxyethyl)thiamine diphosphate. Pyruvate + Thiamin diphosphate <=> 2-(alpha-Hydroxyethyl)thiamine diphosphate + CO2 (R00014, EC 1.2.4.1). Catalysed by pyruvate dehydrogenase E1 component: aceE (AB284_21175).
2. 2-(alpha-Hydroxyethyl)thiamine diphosphate + Enzyme N6-(lipoyl)lysine <=> [Dihydrolipoyllysine-residue acetyltransferase] S-acetyldihydrolipoyllysine + Thiamin diphosphate (R03270, EC 1.2.4.1). Catalysed by pyruvate dehydrogenase E1 component: aceE.
3. [Dihydrolipoyllysine-residue acetyltransferase] S-acetyldihydrolipoyllysine <=> Acetyl-CoA + Enzyme N6-(dihydrolipoyl)lysine. Acetyl-CoA + Enzyme N6-(dihydrolipoyl)lysine <=> CoA + [Dihydrolipoyllysine-residue acetyltransferase] S-acetyldihydrolipoyllysine (R02569, EC 2.3.1.12). Catalysed by pyruvate dehydrogenase E2 component (dihydrolipoyllysine-residue acetyltransferase): aceF (AB284_21170).
* Alternative to steps 1-3: Pyruvate => Acetyl-CoA. Pyruvate + CoA + NAD+ <=> Acetyl-CoA + CO2 + NADH + H+ (R00209, EC 1.2.1.104). Catalysed by pyruvate dehydrogenase E1 component: aceE; dihydrolipoyl dehydrogenase: AB284_21165; pyruvate dehydrogenase E2 component (dihydrolipoyllysine-residue acetyltransferase): aceF. Alternatively: 2 Reduced ferredoxin + Acetyl-CoA + CO2 + 2 H+ <=> 2 Oxidized ferredoxin + Pyruvate + CoA (R01196, EC 1.2.7.1). Catalysed by pyruvate-ferredoxin/flavodoxin oxidoreductase: AB284_13465. Alternatively: Pyruvate + CoA + Oxidized flavodoxin <=> Acetyl-CoA + CO2 + Reduced flavodoxin (R10866, EC 1.2.8.1). Catalysed by pyruvate-ferredoxin/flavodoxin oxidoreductase: AB284_13465.
4. Enzyme N6-(dihydrolipoyl)lysine <=> Enzyme N6-(lipoyl)lysine. Enzyme N6-(dihydrolipoyl)lysine + NAD+ <=> Enzyme N6-(lipoyl)lysine + NADH + H+ (R07618, EC 1.8.1.4). Catalysed by dihydrolipoyl dehydrogenase: AB284_21165.

Phosphate acetyltransferase-acetate kinase pathway, acetyl-CoA => acetate (module M00579, complete in this genome)
1. Acetyl-CoA <=> Acetyl phosphate. Acetyl-CoA + Orthophosphate <=> CoA + Acetyl phosphate (R00230, EC 2.3.1.8). Catalysed by phosphate acetyltransferase: AB284_10020.
2. Acetyl phosphate <=> Acetate. ATP + Acetate <=> ADP + Acetyl phosphate (R00315, EC 2.7.2.1). Catalysed by acetate kinase: AB284_10025.

CAM (Crassulacean acid metabolism), dark (module M00168, complete in this genome)
1. Phosphoenolpyruvate + CO2 => Oxaloacetate. Orthophosphate + Oxaloacetate <=> H2O + Phosphoenolpyruvate + CO2 (R00345, EC 4.1.1.31). Catalysed by phosphoenolpyruvate carboxylase: AB284_04880.
2. Oxaloacetate <=> (S)-Malate. (S)-Malate + NAD+ <=> Oxaloacetate + NADH + H+ (R00342, EC 1.1.1.37). Catalysed by malate dehydrogenase: AB284_05145.

Further reactions
* (S)-Malate <=> Pyruvate + CO2. (S)-Malate + NADP+ <=> Pyruvate + CO2 + NADPH + H+ (R00216, EC 1.1.1.40). Catalysed by malate dehydrogenase (oxaloacetate-decarboxylating)(NADP+): AB284_09545.
* Pyruvate <=> Phosphoenolpyruvate. ATP + Pyruvate + H2O <=> AMP + Phosphoenolpyruvate + Orthophosphate (R00199, EC 2.7.9.2). Catalysed by pyruvate, water dikinase: AB284_15780.
* Phosphoenolpyruvate => Pyruvate. ATP + Pyruvate <=> ADP + Phosphoenolpyruvate (R00200, EC 2.7.1.40). Catalysed by pyruvate kinase: AB284_12170, AB284_15635.
* Acetyl phosphate => Acetate. Acetyl phosphate + H2O <=> Acetate + Orthophosphate (R00317, EC 3.6.1.7). Catalysed by acylphosphatase: AB284_17230.
* Acetyl-CoA + Formate <=> Pyruvate. Acetyl-CoA + Formate <=> CoA + Pyruvate (R00212, EC 2.3.1.54). Catalysed by formate C-acetyltransferase: AB284_05710, AB284_17515.
* Acetate <=> Acetyl adenylate. ATP + Acetate <=> Diphosphate + Acetyl adenylate (R00316, EC 6.2.1.1). Catalysed by acetyl-CoA synthetase: AB284_23435.
* Acetyl adenylate <=> Acetyl-CoA. Acetyl adenylate + CoA <=> AMP + Acetyl-CoA (R00236, EC 6.2.1.1). Catalysed by acetyl-CoA synthetase: AB284_23435.
* Acetyl-CoA => Acetoacetyl-CoA. 2 Acetyl-CoA <=> CoA + Acetoacetyl-CoA (R00238, EC 2.3.1.9). Catalysed by acetyl-CoA C-acetyltransferase: AB284_07505.
* Acetyl-CoA => (S)-Malate. (S)-Malate + CoA <=> Acetyl-CoA + H2O + Glyoxylate (R00472, EC 2.3.3.9). Catalysed by malate synthase: AB284_24015.
* (S)-Malate <=> Pyruvate. (S)-Malate + NAD+ <=> Pyruvate + CO2 + NADH + H+ (R00214, EC 1.1.1.38). Catalysed by malate dehydrogenase (oxaloacetate-decarboxylating): AB284_13795.
* Pyruvate => Acetate. Pyruvate + Ubiquinone + H2O <=> Acetate + Ubiquinol + CO2 (R03145, EC 1.2.5.1). Catalysed by pyruvate dehydrogenase (quinone): AB284_17660.
* Acetyl-CoA => Malonyl-CoA. ATP + Acetyl-CoA + HCO3- <=> ADP + Orthophosphate + Malonyl-CoA (R00742, EC 6.4.1.2). Catalysed by acetyl-CoA carboxylase, biotin carboxylase subunit: AB284_05030; acetyl-CoA carboxylase carboxyl transferase subunit alpha: AB284_20810; acetyl-CoA carboxylase carboxyl transferase subunit beta: AB284_09900; acetyl-CoA carboxylase biotin carboxyl carrier protein: AB284_05035.
* Acetyl-CoA => alpha-Isopropylmalate. alpha-Isopropylmalate + CoA <=> Acetyl-CoA + 3-Methyl-2-oxobutanoic acid + H2O (R01213, EC 2.3.3.13). Catalysed by 2-isopropylmalate synthase: AB284_08285, AB284_21370.
* Pyruvate <=> (R)-Lactate. (R)-Lactate + Quinone <=> Pyruvate + Hydroquinone (R11591, EC 1.1.5.12). Catalysed by D-lactate dehydrogenase (quinone): AB284_10575.
* (R)-Lactate <=> Pyruvate. (R)-Lactate + NAD+ <=> Pyruvate + NADH + H+ (R00704, EC 1.1.1.28). Catalysed by D-lactate dehydrogenase (quinone): AB284_10575; D-lactate dehydrogenase: AB284_14820.
* Oxaloacetate <=> Phosphoenolpyruvate. ATP + Oxaloacetate <=> ADP + Phosphoenolpyruvate + CO2 (R00341, EC 4.1.1.49). Catalysed by phosphoenolpyruvate carboxykinase (ATP): AB284_03840.
* Phosphoenolpyruvate => Pyruvate. Nucleoside triphosphate + Pyruvate <=> NDP + Phosphoenolpyruvate (R02320, EC 2.7.1.40). Catalysed by pyruvate kinase: AB284_12170, AB284_15635.
* (S)-Malate <=> Fumarate. (S)-Malate <=> Fumarate + H2O (R01082, EC 4.2.1.2). Catalysed by fumarate hydratase D: AB284_15605; fumarate hydratase, class I: AB284_11275, AB284_15285; fumarate hydratase, class II: fumC (AB284_15280).
* Fumarate => Succinate. Quinone + Succinate <=> Hydroquinone + Fumarate (R02164, EC 1.3.5.1). Catalysed by succinate dehydrogenase flavoprotein subunit: AB284_23055; succinate dehydrogenase iron-sulfur subunit: AB284_23060; succinate dehydrogenase subunit C: AB284_23065; succinate dehydrogenase subunit D: AB284_23070.
* (S)-Malate <=> Oxaloacetate. (S)-Malate + FAD <=> Oxaloacetate + FADH2 (R01257, EC 1.1.5.4). Catalysed by malate dehydrogenase (quinone): AB284_10315.
* (S)-Lactate => Pyruvate. (S)-Lactate + 2 Ferricytochrome c <=> Pyruvate + 2 Ferrocytochrome c + 2 H+ (R00196, EC 1.1.2.3). Catalysed by L-lactate dehydrogenase (cytochrome): lldD (AB284_02805).
* Ethanol <=> Acetaldehyde. Ethanol + NADP+ <=> Acetaldehyde + NADPH + H+ (R00746, EC 1.1.1.2). Catalysed by alcohol/geraniol dehydrogenase (NADP+): AB284_05250.
* Acetaldehyde <=> Acetyl-CoA. Acetaldehyde + CoA + NAD+ <=> Acetyl-CoA + NADH + H+ (R00228, EC 1.2.1.10). Catalysed by acetaldehyde dehydrogenase / alcohol dehydrogenase: AB284_12895.
* Acetaldehyde <=> Acetate. Acetaldehyde + NADP+ + H2O <=> Acetate + NADPH + H+ (R00711, EC 1.2.1.-). Catalysed by aldehyde dehydrogenase: AB284_02880.
* Ethanol <=> Acetaldehyde. Ethanol + NAD+ <=> Acetaldehyde + NADH + H+ (R00754, EC 1.1.1.1). Catalysed by S-(hydroxymethyl)glutathione dehydrogenase / alcohol dehydrogenase: AB284_06630, AB284_14485; acetaldehyde dehydrogenase / alcohol dehydrogenase: AB284_12895; alcohol dehydrogenase, propanol-preferring: adhP (AB284_13785); alcohol dehydrogenase: AB284_04650.
* (R)-S-Lactoylglutathione => (R)-Lactate. (R)-S-Lactoylglutathione + H2O <=> Glutathione + (R)-Lactate (R01736, EC 3.1.2.6). Catalysed by hydroxyacylglutathione hydrolase: AB284_17400, AB284_20670.
* (R)-Lactaldehyde <=> Methylglyoxal. (R)-Lactaldehyde + NAD+ <=> Methylglyoxal + NADH + H+ (R02527, EC 1.1.1.79). Catalysed by glyoxylate/hydroxypyruvate reductase: ghrA (AB284_17010).
* Methylglyoxal => Pyruvate. Methylglyoxal + NAD+ + H2O <=> Pyruvate + NADH + H+ (R00203, EC 1.2.1.22). Catalysed by lactaldehyde dehydrogenase / glycolaldehyde dehydrogenase: AB284_14570.
* (S)-Lactaldehyde => (S)-Lactate. (S)-Lactaldehyde + NAD+ + H2O <=> (S)-Lactate + NADH + H+ (R01446, EC 1.2.1.22). Catalysed by lactaldehyde dehydrogenase / glycolaldehyde dehydrogenase: AB284_14570.
* (R)-S-Lactoylglutathione <=> Methylglyoxal. (R)-S-Lactoylglutathione <=> Glutathione + Methylglyoxal (R02530, EC 4.4.1.5). Catalysed by lactoylglutathione lyase: AB284_15470, AB284_22130.

Other genes on the map
* AB284_00990: bifunctional glyoxylate/hydroxypyruvate reductase [K00090; EC 1.1.1.79, 1.1.1.81, 1.1.1.215]
* AB284_12445: hypothetical protein [K29029; EC 5.3.2.2]
* [EC:4.2.1.2]

Modules complete in this genome
* Phosphate acetyltransferase-acetate kinase pathway, acetyl-CoA => acetate (M00579)
* CAM (Crassulacean acid metabolism), dark (M00168)
* Pyruvate oxidation, pyruvate => acetyl-CoA (M00307)
